One subsystem of Mus musculus (cnapy-org/metabolic-pathway-maps), a genome-scale metabolic model of Mus musculus: 10 reactions and 11 genes.

- 3-Hydroxypropanoate + Nicotinamide adenine dinucleotide <=> H+ + Malonate semialdehyde + Nicotinamide adenine dinucleotide - reduced in the cytosol. 3-hydroxypropionate dehydrogenase (EC 1.1.1.59), no gene assigned.
- Acetoacetate + ATP + Coenzyme A <=> Acetoacetyl-CoA + AMP + Diphosphate in the cytosol. Acetoacetyl-CoA:acetate CoA-transferase (EC 6.2.1.16), encoded by Aacs.
- ATP + Coenzyme A + Propionate (n-C3:0) => ADP + Phosphate + Propanoyl-CoA in the cytosol. Acetate-CoA ligase (ADP-forming) (EC 6.2.1.13), encoded by Acss2 or Acss2.
- H2O + Oxaloacetate + Propanoyl-CoA => 2-Methylcitrate + Coenzyme A + H+ in the cytosol. 2-methylcitrate synthase (EC 2.3.3.5), no gene assigned.
- ATP + Coenzyme A + Propionate (n-C3:0) => AMP + Propanoyl-CoA + Diphosphate in the mitochondria. Acetate-CoA ligase (AMP-forming) (EC 6.2.1.17), encoded by Acss1.
- Flavin adenine dinucleotide oxidized + Propanoyl-CoA => Flavin adenine dinucleotide reduced + Prpncoa m in the mitochondria. Propanoyl-CoA:(acceptor) 2,3-oxidoreductase (EC 1.3.8.7), encoded by Acadm or Acads or Acad8 or Acad10 or Acadsb or Acad11 or Acad9.
- ATP + Coenzyme A + Propionate (n-C3:0) => AMP + Propanoyl-CoA + Diphosphate in the cytosol. Acetyl-CoA synthase (propionate) (EC 6.2.1.17), encoded by Aacs or Acss2 or Acss2.
- Acetoacetate + H+ => Acetone + CO2 in the mitochondria. Acetoacetate decarboxylation (irreversible), mitochondrial (EC 4.1.1.4), no gene assigned.
- Cis-2-Methylaconitate + H2O <=> Methylisocitrate in the cytosol. 2-methylisocitrate dehydratase (EC 4.2.1.99), no gene assigned.
- Coenzyme A + Malonate semialdehyde + Nicotinamide adenine dinucleotide => Acetyl-CoA + CO2 + Nicotinamide adenine dinucleotide - reduced in the mitochondria. Methylmalonate-semialdehyde dehydrogenase (acylating) (EC 1.2.1, 1.2.1.18, 1.2.1.27), encoded by Aldh6a1.

Subsystem: Propanoate Metabolism